MetaCyc:jasmonic acid biosynthesis in an organism or community that the file does not name
Subsystem of Model Exported from COBRA Toolbox (emilpaulitz/PCM), a genome-scale metabolic model of an organism or community that the file does not name. It holds 3 reactions and 7 genes.

- O2, oxygen [chloroplast] + [FA0101] FA 18:3(9Z,12Z,15Z) [chloroplastMembrane] -> [FA0200] FA 18:3;O2 [(9Z,11E,15Z)-(13S)-Hydroperoxyoctadeca-9,11,15-trienoate] [chloroplastMembrane]. 13-lipoperoxidase (EC 1.13.11.12), encoded by ATAre_6_1G59650 or ATAre_6_1G64300 or ATAre_6_3G40930.
- [FA0200] FA 18:3;O2 [(9Z,11E,15Z)-(13S)-Hydroperoxyoctadeca-9,11,15-trienoate] [chloroplastMembrane] -> H2O, water [chloroplast] + [FA0200] FA 18:4;O [(9Z)-(13S)-12,13-Epoxyoctadeca-9,11,15-trienoate] [chloroplastMembrane]. Allene oxide synthase (EC 4.2.1.92), encoded by ATAre_6_5G41410.
- [FA0200] FA 18:4;O [(9Z)-(13S)-12,13-Epoxyoctadeca-9,11,15-trienoate] -> [FA0201] FA 18:4;O [(15Z)-12-Oxophyto-10,15-dienoate] in the chloroplastMembrane. Allene oxide cyclase (EC 5.3.99.6), encoded by ATAre_6_3G34550 or ATAre_6_3G34560 or ATAre_6_3G34570.

Genes: ATAre_6_5G41410, ATAre_6_3G34550, ATAre_6_3G34560, ATAre_6_3G34570, ATAre_6_1G59650, ATAre_6_1G64300, ATAre_6_3G40930